MEint1363 (celawson87/reverseEcology): Ubiquinone and other terpenoid-quinone biosynthesis
Organism: an organism or community that the file does not name
6 reactions and 10 genes.
The model file names no subsystems; reactions are grouped by the subsystem or pathway that their identifiers have in BiGG, VMH, KEGG or MetaCyc, so a group may be only a fragment of its pathway.

reaction | equation | compartment | EC | gene rule | PMID
rxn01258_c: Chorismate hydroxymutase | Chorismate ⇌ Isochorismate | cytosol | 5.4.4.2, 5.4.99.6 | (MEint1363_CDS_1247 or MEint1363_CDS_1703) or (MEint1363_CDS_1247 or MEint1363_CDS_1703) | -
rxn11702_c: 2-succinyl-5-enolpyruvyl-6-hydroxy-3-cyclohexene-1-carboxylate | 2-Oxoglutarate + H+ + Isochorismate → CO2 + 2-Succinyl-5-enolpyruvyl-6-hydroxy-3-cyclohexene-1-carboxylate | cytosol | 2.2.1.9 | MEint1363_CDS_1704 or MEint1363_CDS_1246 | -
rxn00527_c: L-Tyrosine:2-oxoglutarate aminotransferase | 2-Oxoglutarate + L-Tyrosine ⇌ L-Glutamate + p-hydroxyphenylpyruvate | cytosol | 2.6.1.1, 2.6.1.5, 2.6.1.57 | MEint1363_CDS_1571 and unknown gene | -
rxn02832_c: O-succinylbenzoate-CoA synthase | SHCHC → H2O + Succinylbenzoate | cytosol | 4.2.1.113 | MEint1363_CDS_1705 or MEint1363_CDS_1245 | -
rxn02831_c: O-Succinylbenzoate:CoA ligase (AMP-forming) | ATP + CoA + H+ + Succinylbenzoate → PPi + AMP + Succinylbenzoyl-CoA | cytosol | 6.2.1.26 | MEint1363_CDS_1707 | -
rxn05024_c: rxn05024 | H+ + Succinylbenzoyl-CoA → H2O + 1,4-Dihydroxy-2-naphthoyl-CoA | cytosol | 4.1.3.36 | MEint1363_CDS_1706 or MEint1363_CDS_1244 | -

Genes: MEint1363_CDS_1247, MEint1363_CDS_1703, MEint1363_CDS_1571, MEint1363_CDS_1704, MEint1363_CDS_1246, MEint1363_CDS_1706, MEint1363_CDS_1244, MEint1363_CDS_1707, MEint1363_CDS_1705, MEint1363_CDS_1245